One subsystem of iHZ565 (MEWorkbench/biocomponents), a genome-scale metabolic model of Sinorhizobium meliloti 1021: 29 reactions and 16 genes.

reaction | equation | compartment | EC | gene rule | PMID
fatty-acid--CoA ligase (hexadecanoate) | ATP + Coenzyme A + Hexadecanoate (n-C16:0) <=> AMP + Palmitoyl-CoA (n-C16:0CoA) + Diphosphate | cytosol | 6.2.1.3 | SMc02162 | -
acyl-CoA dehydrogenase (hexadecanoyl-CoA) | Flavin adenine dinucleotide oxidized + Palmitoyl-CoA (n-C16:0CoA) => Flavin adenine dinucleotide reduced + trans-Hexadec-2-enoyl-CoA | cytosol | 1.3.99.3 | SMc01639 | -
3-hydroxyacyl-CoA dehydratase (3-hydroxyhexadecanoyl-CoA) | (S)-3-Hydroxyhexadecanoyl-CoA <=> H2O + trans-Hexadec-2-enoyl-CoA | cytosol | 4.2.1.17 | (SM_b20752) or (SM_b21633) or (SMa1408) or (SMc00976) or (SMc01153) or (SMc01669) or (SMc01806) or (SMc04398) or (SMc02227) | -
acyl-CoA dehydrogenase (decanoyl-CoA) | Decanoyl-CoA(n-C10:0CoA) + Flavin adenine dinucleotide oxidized <=> trans-Dec-2-enoyl-CoA + Flavin adenine dinucleotide reduced | cytosol | 1.3.99.3 | SMc01639 | -
3-hydroxyacyl-CoA dehydratase (3-hydroxydecanoyl-CoA) | (S)-3-Hydroxydecanoyl-CoA <=> trans-Dec-2-enoyl-CoA + H2O | cytosol | 4.2.1.17 | (SM_b20752) or (SM_b21633) or (SMa1408) or (SMc00976) or (SMc01153) or (SMc01669) or (SMc01806) or (SMc04398) or (SMc02227) | -
3-hydroxyacyl-CoA dehydrogenase (3-oxotetradecanoyl-CoA) | (S)-3-Hydroxytetradecanoyl-CoA + Nicotinamide adenine dinucleotide <=> 3-Oxotetradecanoyl-CoA + H+ + Nicotinamide adenine dinucleotide - reduced | cytosol | 1.1.1.35 | SMc02227 | -
acetyl-CoA C-acyltransferase (dodecanoyl-CoA) | Acetyl-CoA + Dodecanoyl-CoA(n-C12:0CoA) <=> 3-Oxotetradecanoyl-CoA + Coenzyme A | cytosol | 2.3.1.16 | SM_b20589 | -
acetyl-CoA C-acyltransferase (hexanoyl-CoA) | Acetyl-CoA + Hexanoyl-CoA(n-C6:0CoA) <=> 3-Oxooctanoyl-CoA + Coenzyme A | cytosol | 2.3.1.16 | SM_b20589 | -
3-hydroxyacyl-CoA dehydrogenase (3-oxooctanoyl-CoA) | (S)-3-Hydroxyoctanoyl-CoA + Nicotinamide adenine dinucleotide <=> 3-Oxooctanoyl-CoA + H+ + Nicotinamide adenine dinucleotide - reduced | cytosol | 1.1.1.35 | SMc02227 | -
3-hydroxyacyl-CoA dehydratase (3-hydroxyhexanoyl-CoA) | (S)-3-Hydroxyhexanoyl-CoA <=> H2O + trans-Hex-2-enoyl-CoA | cytosol | 4.2.1.17 | (SM_b20752) or (SM_b21633) or (SMa1408) or (SMc00976) or (SMc01153) or (SMc01669) or (SMc01806) or (SMc04398) or (SMc02227) | -
acyl-CoA dehydrogenase (hexanoyl-CoA) | Flavin adenine dinucleotide oxidized + Hexanoyl-CoA(n-C6:0CoA) <=> Flavin adenine dinucleotide reduced + trans-Hex-2-enoyl-CoA | cytosol | 1.3.99.3 | SMc01639 | -
acetyl-CoA C-acyltransferase (decanoyl-CoA) | Acetyl-CoA + Decanoyl-CoA(n-C10:0CoA) <=> 3-Oxododecanoyl-CoA + Coenzyme A | cytosol | 2.3.1.16 | SM_b20589 | -
3-hydroxyacyl-CoA dehydrogenase (3-oxododecanoyl-CoA) | (S)-3-Hydroxydodecanoyl-CoA + Nicotinamide adenine dinucleotide <=> 3-Oxododecanoyl-CoA + H+ + Nicotinamide adenine dinucleotide - reduced | cytosol | 1.1.1.35 | SMc02227 | -
acetyl-CoA C-acyltransferase (butanoyl-CoA) | Acetyl-CoA + Butanoyl-CoA <=> 3-Oxohexanoyl-CoA + Coenzyme A | cytosol | 2.3.1.16 | (SM_b20589) or (((SMa1450) or (SMc00262) or (SMc02228)) and (SMc03879)) | -
3-hydroxyacyl-CoA dehydrogenase (3-oxohexanoyl-CoA) | (S)-3-Hydroxyhexanoyl-CoA + Nicotinamide adenine dinucleotide <=> 3-Oxohexanoyl-CoA + H+ + Nicotinamide adenine dinucleotide - reduced | cytosol | 1.1.1.35 | SMc02227 | -
acyl-CoA dehydrogenase (dodecanoyl-CoA) | Dodecanoyl-CoA(n-C12:0CoA) + Flavin adenine dinucleotide oxidized <=> trans-Dodec-2-enoyl-CoA + Flavin adenine dinucleotide reduced | cytosol | 1.3.99.3 | SMc01639 | -
3-hydroxyacyl-CoA dehydratase (3-hydroxydodecanoyl-CoA) | (S)-3-Hydroxydodecanoyl-CoA <=> trans-Dodec-2-enoyl-CoA + H2O | cytosol | 4.2.1.17 | (SM_b20752) or (SM_b21633) or (SMa1408) or (SMc00976) or (SMc01153) or (SMc01669) or (SMc01806) or (SMc04398) or (SMc02227) | -
acetyl-CoA C-acetyltransferase | 2 Acetyl-CoA <=> Acetoacetyl-CoA + Coenzyme A | cytosol | 2.3.1.9 | ((SMa1450) or (SMc00262) or (SMc02228)) and (SMc03879) | -
3-hydroxyacyl-CoA dehydrogenase (acetoacetyl-CoA) | Acetoacetyl-CoA + H+ + Nicotinamide adenine dinucleotide - reduced <=> (S)-3-Hydroxybutanoyl-CoA + Nicotinamide adenine dinucleotide | cytosol | 1.1.1.35 | SMc02227 | -
3-hydroxyacyl-CoA dehydratase (3-hydroxybutanoyl-CoA) | (S)-3-Hydroxybutanoyl-CoA <=> Crotonoyl-CoA + H2O | cytosol | 4.2.1.17 | (SM_b20752) or (SM_b21633) or (SMa1408) or (SMc00976) or (SMc01153) or (SMc01669) or (SMc01806) or (SMc04398) or (SMc02227) | -
acyl-CoA dehydrogenase (butanoyl-CoA) | Butanoyl-CoA + Flavin adenine dinucleotide oxidized <=> Crotonoyl-CoA + Flavin adenine dinucleotide reduced | cytosol | 1.3.99.3 | SMc01639 | -
acetyl-CoA C-acyltransferase (octanoyl-CoA) | Acetyl-CoA + Octanoyl-CoA(n-C8:0CoA) <=> 3-Oxodecanoyl-CoA + Coenzyme A | cytosol | 2.3.1.16 | SM_b20589 | -
3-hydroxyacyl-CoA dehydrogenase (3-oxodecanoyl-CoA) | (S)-3-Hydroxydecanoyl-CoA + Nicotinamide adenine dinucleotide <=> 3-Oxodecanoyl-CoA + H+ + Nicotinamide adenine dinucleotide - reduced | cytosol | 1.1.1.35 | SMc02227 | -
acyl-CoA dehydrogenase (tetradecanoyl-CoA) | Flavin adenine dinucleotide oxidized + Tetradecanoyl-CoA(n-C14:0CoA) <=> Flavin adenine dinucleotide reduced + trans-Tetradec-2-enoyl-CoA | cytosol | 1.3.99.3 | SMc01639 | -
3-hydroxyacyl-CoA dehydratase (3-hydroxytetradecanoyl-CoA) | (S)-3-Hydroxytetradecanoyl-CoA <=> H2O + trans-Tetradec-2-enoyl-CoA | cytosol | 4.2.1.17 | (SM_b20752) or (SM_b21633) or (SMa1408) or (SMc00976) or (SMc01153) or (SMc01669) or (SMc01806) or (SMc04398) or (SMc02227) | -
acyl-CoA dehydrogenase (octanoyl-CoA) | Flavin adenine dinucleotide oxidized + Octanoyl-CoA(n-C8:0CoA) <=> Flavin adenine dinucleotide reduced + trans-Oct-2-enoyl-CoA | cytosol | 1.3.99.3 | SMc01639 | -
3-hydroxyacyl-CoA dehydratase (3-hydroxyoctanoyl-CoA) | (S)-3-Hydroxyoctanoyl-CoA <=> H2O + trans-Oct-2-enoyl-CoA | cytosol | 4.2.1.17 | (SM_b20752) or (SM_b21633) or (SMa1408) or (SMc00976) or (SMc01153) or (SMc01669) or (SMc01806) or (SMc04398) or (SMc02227) | -
acetyl-CoA C-acyltransferase (tetradecanoyl-CoA) | Acetyl-CoA + Tetradecanoyl-CoA(n-C14:0CoA) <=> 3-Oxohexadecanoyl-CoA + Coenzyme A | cytosol | 2.3.1.16 | SM_b20589 | -
3-hydroxyacyl-CoA dehydrogenase (3-oxohexadecanoyl-CoA) | (S)-3-Hydroxyhexadecanoyl-CoA + Nicotinamide adenine dinucleotide <=> 3-Oxohexadecanoyl-CoA + H+ + Nicotinamide adenine dinucleotide - reduced | cytosol | 1.1.1.35 | SMc02227 | -

Genes: SMc02227, SMc02162, SMc01639, SM_b20752, SM_b21633, SMa1408, SMc00976, SMc01153, SMc01669, SMc01806, SMc04398, SM_b20589, SMa1450, SMc00262, SMc02228, SMc03879

Subsystem: Fatty Acid Metabolism